Biosynthesis of secondary metabolites - Streptomyces profundus (part 2 of 3)
KEGG pathway sprf01110
Organism: Streptomyces profundus (Prokaryotes > Bacteria > Actinomycetota > Streptomyces)
Genes are placed on KEGG's reference pathway by orthology. The organism may not use every step.

## dTDP-L-megosamine biosynthesis (module M00800, partly present)
(2) dTDP-3,4-dioxo-2,6-dideoxy-D-glucose <=> dTDP-3-amino-2,3,6-trideoxy-4-keto-D-glucose. dTDP-3,4-dioxo-2,6-dideoxy-D-glucose + L-Glutamate <=> dTDP-3-amino-2,3,6-trideoxy-4-keto-D-glucose + 2-Oxoglutarate (R06631, EC 2.6.1.-). Catalysed by dTDP-3-amino-2,3,6-trideoxy-4-keto-D-glucose/dTDP-3-amino-3,4,6-trideoxy-alpha-D-glucose/dTDP-2,6-dideoxy-D-kanosamine transaminase: K4G22_02655, K4G22_25835.
(3) dTDP-3-amino-2,3,6-trideoxy-4-keto-D-glucose <=> dTDP-3-N,N-dimethylamino-2,3,6-trideoxy-4-keto-D-glucose. Reaction R11045. No gene is listed for this step.
(4) dTDP-3-N,N-dimethylamino-2,3,6-trideoxy-4-keto-D-glucose <=> dTDP-3-N,N-dimethylamino-4-oxo-2,3,6-trideoxy-L-allose (R11046, EC 5.1.3.-). Catalysed by 5-epimerase: K4G22_02660, K4G22_25840.
(5) dTDP-3-N,N-dimethylamino-4-oxo-2,3,6-trideoxy-L-allose <=> dTDP-L-megosamine. Reaction R11047. No gene is listed for this step.

## Ergothioneine biosynthesis, bacteria, histidine => ergothioneine (module M01062, partly present)
(1) L-Glutamate + L-Cysteine => gamma-L-Glutamyl-L-cysteine. ATP + L-Glutamate + L-Cysteine <=> ADP + Orthophosphate + gamma-L-Glutamyl-L-cysteine (R00894, EC 6.3.2.2). Catalysed by glutamate---cysteine ligase: egtA (K4G22_17820).
(2) New starting compound: L-Histidine => Hercynine. L-Histidine + 3 S-Adenosyl-L-methionine + H+ <=> Hercynine + 3 S-Adenosyl-L-homocysteine (R01169, EC 2.1.1.44). Catalysed by L-histidine Nalpha-methyltransferase: egtD (K4G22_17835).
(3) gamma-L-Glutamyl-L-cysteine + Hercynine => gamma-L-Glutamyl-S-(hercyn-2-yl)-L-cysteine S-oxide. Hercynine + gamma-L-Glutamyl-L-cysteine + Oxygen <=> gamma-L-Glutamyl-S-(hercyn-2-yl)-L-cysteine S-oxide + H2O (R11013, EC 1.14.99.50). Catalysed by gamma-glutamyl hercynylcysteine S-oxide synthase: egtB (K4G22_17825).
(4) gamma-L-Glutamyl-S-(hercyn-2-yl)-L-cysteine S-oxide => S-(Hercyn-2-yl)-L-cysteine S-oxide. gamma-L-Glutamyl-S-(hercyn-2-yl)-L-cysteine S-oxide + H2O <=> S-(Hercyn-2-yl)-L-cysteine S-oxide + L-Glutamate (R11021, EC 3.5.1.118). Catalysed by gamma-glutamyl hercynylcysteine S-oxide hydrolase: egtC (K4G22_17830).
(5) S-(Hercyn-2-yl)-L-cysteine S-oxide => Ergothioneine. Reaction R11023. No gene is listed for this step.

## dTDP-D-desosamine biosynthesis (module M00797, partly present)
(1) dTDP-4-oxo-6-deoxy-D-glucose <=> dTDP-4-amino-4,6-dideoxy-D-glucose. Reaction R02773. No gene is listed for this step.
(2) dTDP-4-amino-4,6-dideoxy-D-glucose <=> dTDP-3-oxo-4,6-dideoxy-D-glucose. Reaction R08583. No gene is listed for this step.
(3) dTDP-3-oxo-4,6-dideoxy-D-glucose <=> dTDP-3-amino-3,4,6-trideoxy-D-glucose. dTDP-3-oxo-4,6-dideoxy-D-glucose + L-Glutamate <=> dTDP-3-amino-3,4,6-trideoxy-D-glucose + 2-Oxoglutarate (R06426, EC 2.6.1.106). Catalysed by dTDP-3-amino-2,3,6-trideoxy-4-keto-D-glucose/dTDP-3-amino-3,4,6-trideoxy-alpha-D-glucose/dTDP-2,6-dideoxy-D-kanosamine transaminase: K4G22_02655, K4G22_25835.
(4) dTDP-3-amino-3,4,6-trideoxy-D-glucose <=> dTDP-D-desosamine. dTDP-3-amino-3,4,6-trideoxy-D-glucose + 2 S-Adenosyl-L-methionine <=> dTDP-D-desosamine + 2 S-Adenosyl-L-homocysteine (R06427, EC 2.1.1.234). Catalysed by dTDP-3-amino-3,4,6-trideoxy-alpha-D-glucopyranose N,N-dimethyltransferase: K4G22_02650.

## dTDP-L-Rha biosynthesis, Glc-1P => dTDP-L-Rha (module M00793, partly present)
(1) D-Glucose 1-phosphate <=> dTDP-glucose. dTTP + D-Glucose 1-phosphate <=> Diphosphate + dTDP-glucose (R02328, EC 2.7.7.24). Catalysed by glucose-1-phosphate thymidylyltransferase: rfbA (K4G22_02690), K4G22_25755.
(2) dTDP-glucose <=> dTDP-4-oxo-6-deoxy-D-glucose. dTDP-glucose <=> dTDP-4-oxo-6-deoxy-D-glucose + H2O (R06513, EC 4.2.1.46). Catalysed by dTDP-glucose 4,6-dehydratase: rfbB (K4G22_02640), rfbB (K4G22_25750).
(3) dTDP-4-oxo-6-deoxy-D-glucose <=> dTDP-4-dehydro-beta-L-rhamnose. Reaction R06514. No gene is listed for this step.
(4) dTDP-4-dehydro-beta-L-rhamnose <=> dTDP-L-rhamnose. Reaction R02777. No gene is listed for this step.

## Further reactions
* OPC8-CoA <=> trans-2-Enoyl-OPC8-CoA. OPC8-CoA + FAD <=> trans-2-Enoyl-OPC8-CoA + FADH2 (R07888, EC 1.3.3.6). Catalysed by acyl-CoA oxidase: K4G22_20275.
* 3-Oxo-OPC8-CoA <=> OPC6-CoA. OPC6-CoA + Acetyl-CoA <=> CoA + 3-Oxo-OPC8-CoA (R07891, EC 2.3.1.16). Catalysed by acetyl-CoA acyltransferase: K4G22_25055.
* OPC6-CoA <=> trans-2-Enoyl-OPC6-CoA. OPC6-CoA + FAD <=> trans-2-Enoyl-OPC6-CoA + FADH2 (R07892, EC 1.3.3.6). Catalysed by acyl-CoA oxidase: K4G22_20275.
* 3-Oxo-OPC6-CoA <=> OPC4-CoA. OPC4-CoA + Acetyl-CoA <=> CoA + 3-Oxo-OPC6-CoA (R07895, EC 2.3.1.16). Catalysed by acetyl-CoA acyltransferase: K4G22_25055.
* OPC4-CoA <=> trans-2-Enoyl-OPC4-CoA. OPC4-CoA + FAD <=> trans-2-Enoyl-OPC4-CoA + FADH2 (R07896, EC 1.3.3.6). Catalysed by acyl-CoA oxidase: K4G22_20275.
* 3-Oxo-OPC4-CoA <=> (+)-7-Isojasmonic acid CoA. (+)-7-Isojasmonic acid CoA + Acetyl-CoA <=> CoA + 3-Oxo-OPC4-CoA (R07899, EC 2.3.1.16). Catalysed by acetyl-CoA acyltransferase: K4G22_25055.
* Acetyl-CoA <=> Acetoacetyl-CoA. 2 Acetyl-CoA <=> CoA + Acetoacetyl-CoA (R00238, EC 2.3.1.16, 2.3.1.9). Catalysed by acetyl-CoA C-acetyltransferase: K4G22_06835, K4G22_07060, K4G22_18660, K4G22_26075; acetyl-CoA acyltransferase: K4G22_25055.
* trans-Anhydromevalonate 5-phosphate <=> Isopentenyl phosphate. trans-Anhydromevalonate 5-phosphate <=> Isopentenyl phosphate + CO2 (R12895, EC 4.1.1.126). Catalysed by flavin prenyltransferase: K4G22_16915, K4G22_20410.
* Chorismate <=> 2-Amino-2-deoxyisochorismate. 2-Amino-2-deoxyisochorismate + L-Glutamate <=> Chorismate + L-Glutamine (R08956, EC 2.6.1.86). Catalysed by 2-amino-4-deoxychorismate synthase: K4G22_02685, K4G22_05380.
* 2-Amino-2-deoxyisochorismate <=> (5S,6S)-6-Amino-5-hydroxycyclohexa-1,3-diene-1-carboxylate. 2-Amino-2-deoxyisochorismate + H2O <=> (5S,6S)-6-Amino-5-hydroxycyclohexa-1,3-diene-1-carboxylate + Pyruvate (R11463, EC 3.3.2.15). Catalysed by trans-2,3-dihydro-3-hydroxyanthranilic acid synthase: K4G22_02680.
* (5S,6S)-6-Amino-5-hydroxycyclohexa-1,3-diene-1-carboxylate <=> (1R,6S)-6-Amino-5-oxocyclohex-2-ene-1-carboxylate (R09707, EC 5.3.3.17). Catalysed by trans-2,3-dihydro-3-hydroxyanthranilate isomerase: K4G22_17470.
* 5-Methylphenazine-1-carboxylate <=> Pyocyanine. 5-Methylphenazine-1-carboxylate + NADH + Oxygen <=> Pyocyanine + NAD+ + CO2 + H2O (R11346, EC 1.14.13.218). Catalysed by 5-methylphenazine-1-carboxylate 1-monooxygenase: K4G22_30025.
* 2-Phosphoglycolate <=> Glycolate. 2-Phosphoglycolate + H2O <=> Glycolate + Orthophosphate (R01334, EC 3.1.3.18). Catalysed by phosphoglycolate phosphatase: K4G22_17265.
* Glycolate + Oxygen <=> Glyoxylate + Hydrogen peroxide (R00475, EC 1.1.3.15). Catalysed by glycolate dehydrogenase FAD-linked subunit: K4G22_10200, K4G22_23145.
* Hydrogen peroxide <=> Oxygen. 2 Hydrogen peroxide <=> Oxygen + 2 H2O (R00009, EC 1.11.1.6). Catalysed by catalase: K4G22_08700, K4G22_26250.
* Glyoxylate + L-Glutamate <=> 2-Oxoglutarate + Glycine. Glycine + 2-Oxoglutarate <=> Glyoxylate + L-Glutamate (R00372, EC 2.6.1.-). Catalysed by 2-aminoadipate transaminase: K4G22_27595.
* Glycine <=> L-Serine. 5,10-Methylenetetrahydrofolate + Glycine + H2O <=> Tetrahydrofolate + L-Serine (R00945, EC 2.1.2.1). Catalysed by glycine hydroxymethyltransferase: K4G22_28405.
* Glycine <=> Ammonia. Glycine + Tetrahydrofolate + NAD+ <=> 5,10-Methylenetetrahydrofolate + Ammonia + CO2 + NADH + H+ (R01221, EC 1.4.1.27). Catalysed by glycine cleavage system P protein (glycine dehydrogenase): gcvP (K4G22_00615); dihydrolipoyl dehydrogenase: lpdA (K4G22_05575), lpdA (K4G22_16400); glycine cleavage system T protein (aminomethyltransferase): gcvT (K4G22_23485); glycine cleavage system H protein: gcvH (K4G22_23480).
* Demethylmenaquinol <=> Menaquinol. Demethylmenaquinol + S-Adenosyl-L-methionine <=> Menaquinol + S-Adenosyl-L-homocysteine (R09736, EC 2.1.1.163). Catalysed by demethylmenaquinone methyltransferase / 2-methoxy-6-polyprenyl-1,4-benzoquinol methylase: K4G22_11650.
* 4-Hydroxybenzoate + all-trans-Polyprenyl diphosphate <=> 4-Hydroxy-3-polyprenylbenzoate. all-trans-Polyprenyl diphosphate + 4-Hydroxybenzoate <=> 4-Hydroxy-3-polyprenylbenzoate + Diphosphate (R05000, EC 2.5.1.39). Catalysed by 4-hydroxybenzoate polyprenyltransferase: K4G22_12455.
* 4-Hydroxy-3-polyprenylbenzoate <=> 2-Polyprenylphenol. 2-Polyprenylphenol + CO2 <=> 4-Hydroxy-3-polyprenylbenzoate (R04985, EC 4.1.1.98). Catalysed by 4-hydroxy-3-polyprenylbenzoate decarboxylase: K4G22_12460; flavin prenyltransferase: K4G22_16915, K4G22_20410.
* 2-Methoxy-6-all-trans-polyprenyl-1,4-benzoquinol <=> 5-Methoxy-2-methyl-3-(all-trans-polyprenyl)benzene-1,4-diol. S-Adenosyl-L-methionine + 2-Methoxy-6-all-trans-polyprenyl-1,4-benzoquinol <=> S-Adenosyl-L-homocysteine + 5-Methoxy-2-methyl-3-(all-trans-polyprenyl)benzene-1,4-diol (R09737, EC 2.1.1.201). Catalysed by demethylmenaquinone methyltransferase / 2-methoxy-6-polyprenyl-1,4-benzoquinol methylase: K4G22_11650.
* D-Fructose 6-phosphate <=> D-Mannose 6-phosphate. D-Mannose 6-phosphate <=> D-Fructose 6-phosphate (R00772, EC 5.3.1.8). Catalysed by mannose-6-phosphate isomerase: manA (K4G22_18950).
* D-Mannose 6-phosphate <=> D-Mannose 1-phosphate (R01818, EC 5.4.2.8). Catalysed by phosphomannomutase: K4G22_09945, K4G22_18935; mannose-1-phosphate guanylyltransferase / phosphomannomutase: K4G22_00660.
* D-Mannose 1-phosphate <=> GDP-mannose. GTP + D-Mannose 1-phosphate <=> Diphosphate + GDP-mannose (R00885, EC 2.7.7.13). Catalysed by mannose-1-phosphate guanylyltransferase / phosphomannomutase: K4G22_00660.
* L-Galactose <=> L-Galactono-1,4-lactone. L-Galactose + NAD+ <=> L-Galactono-1,4-lactone + NADH + H+ (R07675, EC 1.1.1.122). Catalysed by D-threo-aldose 1-dehydrogenase: K4G22_25540.
* Tetracycline <=> Chlortetracycline. Tetracycline + FADH2 + Cl- + Oxygen + H+ <=> Chlortetracycline + FAD + 2 H2O (R11478, EC 1.14.19.49). Catalysed by tetracycline 7-halogenase / FADH2 O2-dependent halogenase: K4G22_30710, K4G22_30780.
* Anthraniloyl-CoA <=> 2-Methylquinolin-4-ol. Anthraniloyl-CoA + 2 Malonyl-CoA <=> 2-Methylquinolin-4-ol + 3 CO2 + 3 CoA (R12049, EC 2.3.1.-). Catalysed by acyl carrier protein: K4G22_01030, K4G22_01065, K4G22_13510, K4G22_20360, K4G22_22760.
* Indoleglycerol phosphate <=> Indole. Indoleglycerol phosphate <=> Indole + D-Glyceraldehyde 3-phosphate (R02340, EC 4.2.1.20). Catalysed by tryptophan synthase alpha chain: trpA; tryptophan synthase beta chain: trpB.
* L-Methionine <=> S-Adenosyl-L-methionine. Orthophosphate + Diphosphate + S-Adenosyl-L-methionine <=> ATP + L-Methionine + H2O (R00177, EC 2.5.1.6). Catalysed by S-adenosylmethionine synthetase: metK (K4G22_01370).
* Protomycinolide IV <=> Mycinamicin VIII. dTDP-D-desosamine + Protomycinolide IV <=> Mycinamicin VIII + dTDP (R10876, EC 2.4.1.-). Catalysed by protomycinolide IV desosaminyltransferase: K4G22_25775.
* L-4-Hydroxyphenylglycine + L-Arginine + L-Serine <=> Nocardicin G. 5 ATP + 3 L-4-Hydroxyphenylglycine + L-Arginine + L-Serine + H2O <=> 5 AMP + 5 Diphosphate + Nocardicin G + L-4-Hydroxyphenylglycyl-L-arginine (R10880). Catalysed by MbtH protein: K4G22_13415.
* Phosphoenolpyruvate <=> 3-Phosphonopyruvate (R00661, EC 5.4.2.9). Catalysed by phosphoenolpyruvate phosphomutase: K4G22_30555.
* 3-Phosphonopyruvate <=> Phosphonoacetaldehyde. 3-Phosphonopyruvate <=> Phosphonoacetaldehyde + CO2 (R04053, EC 4.1.1.82). Catalysed by phosphonopyruvate decarboxylase: aepY (K4G22_27920).
* (S)-DNPA <=> 6-Deoxydihydrokalafungin (R06695). Catalysed by enoyl reductase: K4G22_19565.
* dTDP-4-oxo-2,6-dideoxy-D-allose <=> dTDP-4-oxo-2,6-dideoxy-L-mannose (R06433, EC 5.1.3.-). Catalysed by 5-epimerase: K4G22_02660, K4G22_25840.
* L-Aspartate <=> (2S)-2-Nitrobutanedioate. L-Aspartate + 3 NADPH + 3 H+ + 3 Oxygen <=> (2S)-2-Nitrobutanedioate + 3 NADP+ + 4 H2O (R12907, EC 1.14.13.248). Catalysed by L-aspartate N-monooxygenase (nitrosuccinate-forming): K4G22_13860, K4G22_20355.
* (2S)-2-Nitrobutanedioate <=> Nitrite. (2S)-2-Nitrobutanedioate <=> Fumarate + Nitrite (R12947, EC 4.3.99.5). Catalysed by nitrosuccinate lyase: K4G22_13865.
* 2-Hydroxy-5-methyl-1-naphthoate <=> 2,7-Dihydroxy-5-methyl-1-naphthoate. 2-Hydroxy-5-methyl-1-naphthoate + 2 Reduced ferredoxin + 2 H+ + Oxygen <=> 2,7-Dihydroxy-5-methyl-1-naphthoate + 2 Oxidized ferredoxin + H2O (R10796, EC 1.14.15.31). Catalysed by 2-hydroxy-5-methyl-1-naphthoate 7-hydroxylase: K4G22_03065, K4G22_17425.
* Monodechloroaminopyrrolnitrin <=> Aminopyrrolnitrin. Monodechloroaminopyrrolnitrin + FADH2 + Cl- + Oxygen + H+ <=> Aminopyrrolnitrin + FAD + 2 H2O (R11106, EC 1.14.19.-). Catalysed by tetracycline 7-halogenase / FADH2 O2-dependent halogenase: K4G22_30710, K4G22_30780.
* dTDP-3-oxo-2,6-dideoxy-D-glucose <=> dTDP-2,6-dideoxy-D-kanosamine (R08928). Catalysed by dTDP-3-amino-2,3,6-trideoxy-4-keto-D-glucose/dTDP-3-amino-3,4,6-trideoxy-alpha-D-glucose/dTDP-2,6-dideoxy-D-kanosamine transaminase: K4G22_02655, K4G22_25835.
* L-Lysine <=> N6-Hydroxy-L-lysine. L-Lysine + Oxygen + NADPH + H+ <=> N6-Hydroxy-L-lysine + NADP+ + H2O (R00448, EC 1.14.13.59). Catalysed by lysine N6-hydroxylase: K4G22_20335, K4G22_22140.
* Cyclooctat-9-en-7-ol <=> Cyclooctat-9-ene-5,7-diol. Cyclooctat-9-en-7-ol + Reduced acceptor + Oxygen <=> Cyclooctat-9-ene-5,7-diol + Acceptor + H2O (R12177, EC 1.14.99.61). Catalysed by cyclooctat-9-en-7-ol 5-monooxygenase: K4G22_25295.
* Fe-coproporphyrin III <=> Heme. Fe-coproporphyrin III + 2 Hydrogen peroxide <=> Heme + 2 CO2 + 4 H2O (R11522, EC 1.3.98.5). Catalysed by hydrogen peroxide-dependent heme synthase: K4G22_25090.
* L-Arogenate <=> L-Phenylalanine. L-Arogenate <=> L-Phenylalanine + H2O + CO2 (R00691, EC 4.2.1.51). Catalysed by prephenate dehydratase: pheA.
* trans,trans-Farnesyl diphosphate <=> di-trans,poly-cis-Undecaprenyl diphosphate. trans,trans-Farnesyl diphosphate + 8 Isopentenyl diphosphate <=> di-trans,poly-cis-Undecaprenyl diphosphate + 8 Diphosphate (R06447, EC 2.5.1.31). Catalysed by undecaprenyl diphosphate synthase: K4G22_22040.
* trans,trans-Farnesyl diphosphate <=> (1E,4S,5E,7R)-Germacra-1(10),5-dien-11-ol. trans,trans-Farnesyl diphosphate + H2O <=> (1E,4S,5E,7R)-Germacra-1(10),5-dien-11-ol + Diphosphate (R07647, EC 4.2.3.22). Catalysed by germacradienol/geosmin synthase: K4G22_14025.
* (1E,4S,5E,7R)-Germacra-1(10),5-dien-11-ol <=> Geosmin. (1E,4S,5E,7R)-Germacra-1(10),5-dien-11-ol + H2O <=> Geosmin + Acetone (R09487, EC 4.1.99.16). Catalysed by germacradienol/geosmin synthase: K4G22_14025.
* Acyl-carrier protein + Malonyl-CoA <=> Malonyl-[acyl-carrier protein]. Malonyl-CoA + Acyl-carrier protein <=> CoA + Malonyl-[acyl-carrier protein] (R01626, EC 2.3.1.39). Catalysed by [acyl-carrier-protein] S-malonyltransferase: K4G22_22770, K4G22_29740, K4G22_30480.
* Ultra-long-chain mono-unsaturated trans-2-enoyl-[acyl-carrier protein] <=> Ultra-long-chain mono-unsaturated acyl-[acyl-carrier protein]. Ultra-long-chain mono-unsaturated acyl-[acyl-carrier protein] + NAD+ <=> Ultra-long-chain mono-unsaturated trans-2-enoyl-[acyl-carrier protein] + NADH + H+ (R13269, EC 1.3.1.118). Catalysed by meromycolic acid enoyl-[acyl-carrier protein] reductase: fabI (K4G22_04005).
* Ultra-long-chain di-unsaturated trans-2-enoyl-[acyl-carrier protein] <=> Ultra-long-chain di-unsaturated acyl-[acyl-carrier protein]. Ultra-long-chain di-unsaturated acyl-[acyl-carrier protein] + NAD+ <=> Ultra-long-chain di-unsaturated trans-2-enoyl-[acyl-carrier protein] + NADH + H+ (R13273, EC 1.3.1.118). Catalysed by meromycolic acid enoyl-[acyl-carrier protein] reductase: fabI.
* Acetyl-CoA <=> Malonyl-CoA. ATP + Acetyl-CoA + HCO3- <=> ADP + Orthophosphate + Malonyl-CoA (R00742, EC 6.4.1.2). Catalysed by acetyl-CoA/propionyl-CoA/long-chain acyl-CoA carboxylase, biotin carboxylase, biotin carboxyl carrier protein: K4G22_09915.
* Acetaldehyde <=> Acetate. Acetaldehyde + NAD+ + H2O <=> Acetate + NADH + H+ (R00710, EC 1.2.1.3). Catalysed by aldehyde dehydrogenase (NAD+): K4G22_09990.
* Acetate <=> Acetyl-CoA. ATP + Acetate + CoA <=> AMP + Diphosphate + Acetyl-CoA (R00235, EC 6.2.1.1). Catalysed by acetyl-CoA synthetase: acs (K4G22_16025), K4G22_27350.
* Propanoyl-CoA + Acetyl-CoA <=> 2-Methylacetoacetyl-CoA. Propanoyl-CoA + Acetyl-CoA <=> CoA + 2-Methylacetoacetyl-CoA (R00927, EC 2.3.1.16). Catalysed by acetyl-CoA acyltransferase: K4G22_25055.
* cis-beta-D-Glucosyl-2-hydroxycinnamate <=> cis-2-Hydroxycinnamate. cis-beta-D-Glucosyl-2-hydroxycinnamate + H2O <=> cis-2-Hydroxycinnamate + D-Glucose (R04998, EC 3.2.1.21). Catalysed by beta-glucosidase: K4G22_08015, K4G22_24190, K4G22_29100; beta-glucosidase: K4G22_18240, K4G22_19980, K4G22_28725, K4G22_28950.
* Acetaldehyde <=> Acetate. Acetaldehyde + NADP+ + H2O <=> Acetate + NADPH + H+ (R00711, EC 1.2.1.-). Catalysed by aldehyde dehydrogenase: K4G22_29860.
* Malonyl-CoA <=> Dodecanoyl-[acyl-carrier protein]. Malonyl-CoA + Acetyl-CoA <=> Dodecanoyl-[acyl-carrier protein] (R11671). Catalysed by 3-oxoacyl-[acyl-carrier protein] reductase: K4G22_00045, fabG (K4G22_00545), K4G22_00575, fabG (K4G22_04010), K4G22_11935, fabG (K4G22_13475), fabG (K4G22_20430), K4G22_26070, K4G22_29560; [acyl-carrier-protein] S-malonyltransferase: K4G22_22770, K4G22_29740, K4G22_30480.
* L-Aspartate <=> Oxaloacetate. L-Aspartate + 2-Oxoglutarate <=> Oxaloacetate + L-Glutamate (R00355, EC 2.6.1.1). Catalysed by aspartate aminotransferase: K4G22_10915, K4G22_29260, K4G22_30560.
* Phosphoenolpyruvate + Glycerone <=> Pyruvate + Glycerone phosphate (R01012, EC 2.7.1.121). Catalysed by phosphoenolpyruvate---glycerone phosphotransferase subunit DhaK: dhaK (K4G22_00790).
* Glycerone phosphate <=> sn-Glycerol 1-phosphate. sn-Glycerol 1-phosphate + NAD+ <=> Glycerone phosphate + NADH + H+ (R05679, EC 1.1.1.261). Catalysed by glycerol-1-phosphate dehydrogenase [NAD(P)+]: K4G22_28555.
* Glycerone phosphate <=> sn-Glycerol 1-phosphate. sn-Glycerol 1-phosphate + NADP+ <=> Glycerone phosphate + NADPH + H+ (R05680, EC 1.1.1.261). Catalysed by glycerol-1-phosphate dehydrogenase [NAD(P)+]: K4G22_28555.
* Pyruvate <=> Phosphoenolpyruvate. ATP + Pyruvate <=> ADP + Phosphoenolpyruvate (R00200, EC 2.7.1.40). Catalysed by pyruvate kinase: pyk (K4G22_04755), pyk (K4G22_06975).
* Pyruvate <=> Acetyl-CoA. Pyruvate + CoA + NAD+ <=> Acetyl-CoA + CO2 + NADH + H+ (R00209, EC 1.2.1.104). Catalysed by pyruvate dehydrogenase E1 component: aceE (K4G22_22805), K4G22_30250; dihydrolipoyl dehydrogenase: lpdA; pyruvate dehydrogenase E2 component (dihydrolipoyllysine-residue acetyltransferase): sucB (K4G22_05580).
* Pyruvate <=> Acetyl-CoA. 2 Reduced ferredoxin + Acetyl-CoA + CO2 + 2 H+ <=> 2 Oxidized ferredoxin + Pyruvate + CoA (R01196, EC 1.2.7.11). Catalysed by 2-oxoglutarate/2-oxoacid ferredoxin oxidoreductase subunit alpha: K4G22_11465; 2-oxoglutarate/2-oxoacid ferredoxin oxidoreductase subunit beta: K4G22_11470.
* Oxaloacetate <=> Phosphoenolpyruvate. GTP + Oxaloacetate <=> GDP + Phosphoenolpyruvate + CO2 (R00431, EC 4.1.1.32). Catalysed by phosphoenolpyruvate carboxykinase (GTP): K4G22_09560.
* Oxaloacetate <=> Phosphoenolpyruvate. ITP + Oxaloacetate <=> IDP + Phosphoenolpyruvate + CO2 (R00726, EC 4.1.1.32). Catalysed by phosphoenolpyruvate carboxykinase (GTP): K4G22_09560.
* 4-Coumarate <=> 4-Hydroxystyrene. 4-Coumarate <=> 4-Hydroxystyrene + CO2 (R02952, EC 4.1.1.102). Catalysed by flavin prenyltransferase: K4G22_16915, K4G22_20410.
* Sinapyl alcohol <=> Syringyl lignin (R03919, EC 1.11.1.21). Catalysed by catalase-peroxidase: katG (K4G22_15865).
* L-Tyrosine <=> 3-(4-Hydroxyphenyl)pyruvate. L-Tyrosine + 2-Oxoglutarate <=> 3-(4-Hydroxyphenyl)pyruvate + L-Glutamate (R00734, EC 2.6.1.1, 2.6.1.9). Catalysed by aspartate aminotransferase: K4G22_10915, K4G22_29260, K4G22_30560; histidinol-phosphate aminotransferase: K4G22_05045, hisC.
* Coniferyl alcohol <=> Guaiacyl lignin (R02596, EC 1.11.1.21). Catalysed by catalase-peroxidase: katG.
* 4-Coumaryl alcohol <=> p-Hydroxyphenyl lignin (R04007, EC 1.11.1.21). Catalysed by catalase-peroxidase: katG.
* Isopentenyl diphosphate + Geranyl diphosphate <=> 2-cis,6-trans-Farnesyl diphosphate. Geranyl diphosphate + Isopentenyl diphosphate <=> 2-cis,6-trans-Farnesyl diphosphate + Diphosphate (R08528, EC 2.5.1.68). Catalysed by short-chain Z-isoprenyl diphosphate synthase: K4G22_09435.
* Dimethylallyl diphosphate <=> tRNA containing 6-isopentenyladenosine. Dimethylallyl diphosphate + tRNA adenine <=> Diphosphate + tRNA containing 6-isopentenyladenosine (R01122, EC 2.5.1.75). Catalysed by tRNA dimethylallyltransferase: miaA (K4G22_24540).
* Dimethylallyl diphosphate <=> 1-Hydroxy-2-methyl-2-butenyl 4-diphosphate. Dimethylallyl diphosphate + 2 Oxidized ferredoxin + H2O <=> 1-Hydroxy-2-methyl-2-butenyl 4-diphosphate + 2 Reduced ferredoxin + 2 H+ (R08210, EC 1.17.7.4). Catalysed by 4-hydroxy-3-methylbut-2-en-1-yl diphosphate reductase: K4G22_09325.
* Chorismate <=> 3-[(1-Carboxyvinyl)oxy]benzoate. Chorismate <=> 3-[(1-Carboxyvinyl)oxy]benzoate + H2O (R10666, EC 4.2.1.151). Catalysed by chorismate dehydratase: K4G22_16955.
* 3-[(1-Carboxyvinyl)oxy]benzoate <=> 6-Amino-6-deoxyfutalosine. S-Adenosyl-L-methionine + 3-[(1-Carboxyvinyl)oxy]benzoate + H2O <=> 6-Amino-6-deoxyfutalosine + L-Methionine + HCO3- (R10667, EC 2.5.1.120). Catalysed by aminodeoxyfutalosine synthase: mqnE (K4G22_16925).
* Dehypoxanthine futalosine <=> Cyclic dehypoxanthine futalosine. Dehypoxanthine futalosine + S-Adenosyl-L-methionine <=> Cyclic dehypoxanthine futalosine + 5'-Deoxyadenosine + L-Methionine (R08588, EC 1.21.98.1). Catalysed by cyclic dehypoxanthinyl futalosine synthase: mqnC (K4G22_16975).
* Cyclic dehypoxanthine futalosine <=> 1,4-Dihydroxy-6-naphthoate. Cyclic dehypoxanthine futalosine <=> 1,4-Dihydroxy-6-naphthoate + Glycerone (R08589, EC 4.1.99.29). Catalysed by 5,8-dihydroxy-2-naphthoate synthase: K4G22_17290.
* Menaquinone <=> Menaquinol. Menaquinone + H+ + NADH <=> Menaquinol + NAD+ (R02964, EC 1.6.5.2). Catalysed by NAD(P)H dehydrogenase (quinone): K4G22_25870; NAD(P)H dehydrogenase (quinone): wrbA (K4G22_03345), wrbA (K4G22_13830); NAD(P)H dehydrogenase (quinone): K4G22_06100.
* 6-Amino-6-deoxyfutalosine <=> Futalosine. 6-Amino-6-deoxyfutalosine + H2O <=> Futalosine + Ammonia (R10695, EC 3.5.4.40). Catalysed by aminodeoxyfutalosine deaminase: K4G22_24115.
* Futalosine <=> Dehypoxanthine futalosine. Futalosine + H2O <=> Dehypoxanthine futalosine + Hypoxanthine (R08587, EC 3.2.2.26). Catalysed by futalosine hydrolase: K4G22_17295.
* Phenazine-1-carboxylate <=> 1-Hydroxyphenazine. Phenazine-1-carboxylate + NADH + Oxygen + H+ <=> 1-Hydroxyphenazine + NAD+ + CO2 + H2O (R11578, EC 1.14.13.218). Catalysed by 5-methylphenazine-1-carboxylate 1-monooxygenase: K4G22_30025.
* 2,3-Dihydroxybenzoate <=> Enterochelin. 6 ATP + 3 2,3-Dihydroxybenzoate + 3 L-Serine <=> Enterochelin + 6 AMP + 6 Diphosphate (R07644, EC 6.3.2.14). Catalysed by enterobactin synthetase component D / holo-[acyl-carrier protein] synthase: K4G22_11875; 2,3-dihydroxybenzoate---[aryl-carrier protein] ligase: K4G22_30685.
* Isochorismate <=> Salicylate. Isochorismate <=> Salicylate + Pyruvate (R06602, EC 4.2.99.21). Catalysed by salicylate synthetase: K4G22_30725.
* Phylloquinol <=> Phylloquinone. Phylloquinone + NADH + H+ <=> Phylloquinol + NAD+ (R03816, EC 1.6.5.2). Catalysed by NAD(P)H dehydrogenase (quinone): K4G22_25870; NAD(P)H dehydrogenase (quinone): wrbA; NAD(P)H dehydrogenase (quinone): K4G22_06100.
* L-Valine <=> 3-Methyl-2-oxobutanoic acid. L-Valine + Pyruvate <=> 3-Methyl-2-oxobutanoic acid + L-Alanine (R01215, EC 2.6.1.66). Catalysed by alanine-synthesizing transaminase: K4G22_09555.
* L-Valine <=> 3-Methyl-2-oxobutanoic acid. L-Valine + H2O + NAD+ <=> 3-Methyl-2-oxobutanoic acid + Ammonia + NADH + H+ (R01434, EC 1.4.1.23). Catalysed by valine dehydrogenase (NAD+): K4G22_12800.
* 2-Oxoglutarate <=> Succinyl-CoA. 2 Reduced ferredoxin + Succinyl-CoA + CO2 + 2 H+ <=> 2 Oxidized ferredoxin + 2-Oxoglutarate + CoA (R01197, EC 1.2.7.11, 1.2.7.3). Catalysed by 2-oxoglutarate/2-oxoacid ferredoxin oxidoreductase subunit alpha: K4G22_11465; 2-oxoglutarate/2-oxoacid ferredoxin oxidoreductase subunit beta: K4G22_11470.
* 2-Oxoglutarate <=> Succinyl-CoA. 2-Oxoglutarate + CoA + NAD+ <=> Succinyl-CoA + CO2 + NADH + H+ (R08549, EC 1.2.1.105). Catalysed by dihydrolipoyl dehydrogenase: lpdA; multifunctional 2-oxoglutarate metabolism enzyme: K4G22_08275.
* L-Glutamate <=> 2-Oxoglutarate. 2 L-Glutamate + NADP+ <=> L-Glutamine + 2-Oxoglutarate + NADPH + H+ (R00114, EC 1.4.1.13). Catalysed by glutamate synthase (NADPH) large chain: gltB (K4G22_04835); glutamate synthase (NADPH) small chain: K4G22_04830.
* L-Glutamate <=> L-Glutamyl 5-phosphate. ATP + L-Glutamate <=> ADP + L-Glutamyl 5-phosphate (R00239, EC 2.7.2.11). Catalysed by glutamate 5-kinase: proB (K4G22_21700).
* L-Glutamate <=> N-Acetyl-L-glutamate. Acetyl-CoA + L-Glutamate <=> CoA + N-Acetyl-L-glutamate (R00259, EC 2.3.1.1). Catalysed by amino-acid N-acetyltransferase: K4G22_16670; glutamate N-acetyltransferase / amino-acid N-acetyltransferase: K4G22_01845, argJ (K4G22_15015); N-acetylglutamate synthase: K4G22_09130.
* N-Acetyl-L-glutamate <=> N-Acetyl-L-glutamate 5-phosphate. ATP + N-Acetyl-L-glutamate <=> ADP + N-Acetyl-L-glutamate 5-phosphate (R02649, EC 2.7.2.8). Catalysed by acetylglutamate kinase: argB (K4G22_01840).
* L-Glutamate + L-Aspartate 4-semialdehyde <=> 2-Oxoglutarate + L-2,4-Diaminobutanoate (R06977, EC 2.6.1.76). Catalysed by diaminobutyrate-2-oxoglutarate transaminase: ectB (K4G22_04150).
* Links L-2,4-Diaminobutanoate and 1,3-Diaminopropane. L-2,4-Diaminobutanoate <=> 1,3-Diaminopropane + CO2 (R07650, EC 4.1.1.86). Catalysed by L-2,4-diaminobutyrate decarboxylase: K4G22_03630, K4G22_04765.
* Uroporphyrinogen I <=> Coproporphyrinogen I. Uroporphyrinogen I <=> Coproporphyrinogen I + 4 CO2 (R04972, EC 4.1.1.37). Catalysed by uroporphyrinogen decarboxylase: hemE.
* Coproporphyrinogen III <=> Coproporphyrin III. Coproporphyrinogen III + 3 Oxygen <=> Coproporphyrin III + 3 Hydrogen peroxide (R04178, EC 1.3.3.15). Catalysed by protoporphyrinogen/coproporphyrinogen III oxidase: K4G22_15560, K4G22_15565, hemG, K4G22_26715.
* Heme <=> Heme O. Heme + H2O + trans,trans-Farnesyl diphosphate <=> Heme O + Diphosphate (R07411, EC 2.5.1.141). Catalysed by heme o synthase: K4G22_04515.
* Heme O <=> Heme A. Heme O + H2O + 2 Acceptor <=> Heme A + 2 Reduced acceptor (R07412, EC 1.17.99.9). Catalysed by heme a synthase: K4G22_04500.
* Heme <=> Biliverdin. Heme + 6 Reduced ferredoxin + 3 Oxygen + 6 H+ <=> Biliverdin + Fe2+ + CO + 6 Oxidized ferredoxin + 3 H2O (R11579, EC 1.14.15.20). Catalysed by heme oxygenase (biliverdin-producing, ferredoxin): K4G22_05920.
* 3-Phospho-D-glycerate <=> 3-Phosphonooxypyruvate. 3-Phospho-D-glycerate + NAD+ <=> 3-Phosphonooxypyruvate + NADH + H+ (R01513, EC 1.1.1.95). Catalysed by D-3-phosphoglycerate dehydrogenase / 2-oxoglutarate reductase: K4G22_09715, serA (K4G22_23630), K4G22_29140.
* L-Serine <=> Pyruvate. L-Serine <=> Pyruvate + Ammonia (R00220, EC 4.3.1.17, 4.3.1.19). Catalysed by L-serine dehydratase: K4G22_23475; threonine dehydratase: K4G22_06000, K4G22_06945, ilvA (K4G22_09650).
* L-Serine <=> O-Phospho-L-serine. O-Phospho-L-serine + H2O <=> L-Serine + Orthophosphate (R00582, EC 3.1.3.3). Catalysed by phosphoserine phosphatase: serB (K4G22_03980).
* O-Phospho-L-serine <=> 3-Phosphonooxypyruvate. O-Phospho-L-serine + 2-Oxoglutarate <=> 3-Phosphonooxypyruvate + L-Glutamate (R04173, EC 2.6.1.52). Catalysed by phosphoserine aminotransferase: serC (K4G22_17420).
* L-Serine <=> L-Cysteine. L-Serine + Hydrogen sulfide <=> L-Cysteine + H2O (R00891, EC 4.2.1.22). Catalysed by cystathionine beta-synthase: K4G22_18670.
* L-Serine <=> L-Cystathionine. L-Serine + L-Homocysteine <=> L-Cystathionine + H2O (R01290, EC 4.2.1.22). Catalysed by cystathionine beta-synthase: K4G22_18670.
* L-Cystathionine <=> L-Cysteine. L-Cystathionine + H2O <=> L-Cysteine + Ammonia + 2-Oxobutanoate (R01001, EC 4.4.1.1). Catalysed by cystathionine gamma-lyase: K4G22_15085.
* L-Homocysteine <=> L-Methionine. 5-Methyltetrahydrofolate + L-Homocysteine <=> Tetrahydrofolate + L-Methionine (R00946, EC 2.1.1.13). Catalysed by 5-methyltetrahydrofolate--homocysteine methyltransferase: metH (K4G22_02170).
* 2-(2'-Methylthio)ethylmalic acid <=> 3-(2'-Methylthio)ethylmalic acid (R08620, EC 4.2.1.170). Catalysed by 3-isopropylmalate/(R)-2-methylmalate dehydratase large subunit: leuC.
* 2-Oxo-5-methylthiopentanoic acid <=> Homomethionine. 2-Oxo-5-methylthiopentanoic acid + L-Amino acid <=> Homomethionine + 2-Oxo acid (R08622, EC 2.6.1.-). Catalysed by branched-chain amino acid aminotransferase: K4G22_01680, K4G22_23675.
* L-Homocysteine <=> L-Methionine. 5-Methyltetrahydropteroyltri-L-glutamate + L-Homocysteine <=> Tetrahydropteroyltri-L-glutamate + L-Methionine (R04405, EC 2.1.1.14). Catalysed by 5-methyltetrahydropteroyltriglutamate--homocysteine methyltransferase: metE (K4G22_19860).
* L-Homocysteine <=> L-Methionine. S-Methyl-L-methionine + L-Homocysteine <=> 2 L-Methionine (R11063, EC 2.1.1.10). Catalysed by homocysteine S-methyltransferase: mmuM (K4G22_24900).
* D-Glycerate <=> 2-Phospho-D-glycerate. D-Glycerate + ATP <=> 2-Phospho-D-glycerate + ADP (R08572, EC 2.7.1.165). Catalysed by glycerate 2-kinase: K4G22_25465, K4G22_29500.
* 2-Phospho-D-glycerate <=> Phosphoenolpyruvate. 2-Phospho-D-glycerate <=> Phosphoenolpyruvate + H2O (R00658, EC 4.2.1.11). Catalysed by enolase 1/2/3: eno (K4G22_18580), eno (K4G22_27125).
* 2-Phospho-D-glycerate <=> 3-Phospho-D-glycerate (R01518, EC 5.4.2.11, 5.4.2.12). Catalysed by 2,3-bisphosphoglycerate-dependent phosphoglycerate mutase: K4G22_11810; 2,3-bisphosphoglycerate-independent phosphoglycerate mutase: gpmI (K4G22_27890).
* Ammonia <=> L-Glutamine. L-Glutamine + H2O <=> L-Glutamate + Ammonia (R00256, EC 3.5.1.2, 6.3.5.5). Catalysed by glutaminase: K4G22_21270; carbamoyl-phosphate synthase large subunit: carB; carbamoyl-phosphate synthase small subunit: carA; phosphoribosylformylglycinamidine synthase subunit PurQ / glutaminase: purQ (K4G22_12850).
* Acarbose <=> Acarbose 7IV-phosphate. ATP + Acarbose <=> ADP + Acarbose 7IV-phosphate (R11184, EC 2.7.1.187). Catalysed by acarbose 7IV-phosphotransferase: K4G22_25130.
* L-Proline <=> (S)-1-Pyrroline-5-carboxylate. L-Proline + NAD+ <=> (S)-1-Pyrroline-5-carboxylate + NADH + H+ (R01248, EC 1.5.1.2). Catalysed by pyrroline-5-carboxylate reductase: proC (K4G22_16800).
* L-Proline <=> (S)-1-Pyrroline-5-carboxylate. L-Proline + NADP+ <=> (S)-1-Pyrroline-5-carboxylate + NADPH + H+ (R01251, EC 1.5.1.2). Catalysed by pyrroline-5-carboxylate reductase: proC.
* L-Proline <=> (S)-1-Pyrroline-5-carboxylate. L-Proline + Quinone <=> (S)-1-Pyrroline-5-carboxylate + Hydroquinone (R01253, EC 1.5.5.2). Catalysed by proline dehydrogenase: K4G22_23655.
* ATP + Glycerol <=> ADP + sn-Glycerol 3-phosphate (R00847, EC 2.7.1.30). Catalysed by glycerol kinase: glpK (K4G22_02185).
